# Biosynthesis of nucleotide sugars - Klebsiella pneumoniae KCTC 2242
KEGG pathway kpo01250
Organism: Klebsiella pneumoniae KCTC 2242 (Prokaryotes > Bacteria > Enterobacteria > Klebsiella)
Genes are placed on KEGG's reference pathway by orthology. The organism may not use every step.
Only part of this genome's gene assignments is listed here.
Class: Pathway map

UDP-MurNAc biosynthesis, Fru-6P => UDP-MurNAc (module M00995, complete in this genome):
Step 1: D-Fructose 6-phosphate => D-Glucosamine 6-phosphate. L-Glutamine + D-Fructose 6-phosphate <=> L-Glutamate + D-Glucosamine 6-phosphate (R00768, EC 2.6.1.16). Catalysed by glutamine---fructose-6-phosphate transaminase (isomerizing): KPN2242_23725.
Step 2: D-Glucosamine 6-phosphate => alpha-D-Glucosamine 1-phosphate. alpha-D-Glucosamine 1-phosphate <=> D-Glucosamine 6-phosphate (R02060, EC 5.4.2.10). Catalysed by phosphoglucosamine mutase: glmM (KPN2242_21005).
Step 3: alpha-D-Glucosamine 1-phosphate => N-Acetyl-alpha-D-glucosamine 1-phosphate. Acetyl-CoA + alpha-D-Glucosamine 1-phosphate <=> CoA + N-Acetyl-alpha-D-glucosamine 1-phosphate (R05332, EC 2.3.1.157). Catalysed by bifunctional UDP-N-acetylglucosamine pyrophosphorylase / glucosamine-1-phosphate N-acetyltransferase: glmU (KPN2242_23730).
Step 4: N-Acetyl-alpha-D-glucosamine 1-phosphate => UDP-N-acetyl-alpha-D-glucosamine. UTP + N-Acetyl-alpha-D-glucosamine 1-phosphate <=> Diphosphate + UDP-N-acetyl-alpha-D-glucosamine (R00416, EC 2.7.7.23). Catalysed by bifunctional UDP-N-acetylglucosamine pyrophosphorylase / glucosamine-1-phosphate N-acetyltransferase: glmU.
Step 5: UDP-N-acetyl-alpha-D-glucosamine => UDP-N-acetyl-3-(1-carboxyvinyl)-D-glucosamine. Phosphoenolpyruvate + UDP-N-acetyl-alpha-D-glucosamine <=> UDP-N-acetyl-3-(1-carboxyvinyl)-D-glucosamine + Orthophosphate (R00660, EC 2.5.1.7). Catalysed by UDP-N-acetylglucosamine 1-carboxyvinyltransferase: KPN2242_21070.
Step 6: UDP-N-acetyl-3-(1-carboxyvinyl)-D-glucosamine => UDP-N-acetylmuramate. UDP-N-acetylmuramate + NAD+ <=> UDP-N-acetyl-3-(1-carboxyvinyl)-D-glucosamine + NADH + H+ (R03191, EC 1.3.1.98). Catalysed by UDP-N-acetylmuramate dehydrogenase: murB (KPN2242_24725). Alternatively: UDP-N-acetylmuramate + NADP+ <=> UDP-N-acetyl-3-(1-carboxyvinyl)-D-glucosamine + NADPH + H+ (R03192, EC 1.3.1.98). Catalysed by UDP-N-acetylmuramate dehydrogenase: murB.

ADP-LDmanHep biosynthesis, sedoheptulose-7P => ADP-LDmanHep (module M00064, complete in this genome):
Step 1: Sedoheptulose 7-phosphate <=> D-glycero-beta-D-manno-Heptose 7-phosphate (R05645, EC 5.3.1.28). Catalysed by D-sedoheptulose 7-phosphate isomerase: gmhA (KPN2242_03595).
Step 2: D-glycero-beta-D-manno-Heptose 7-phosphate => D-glycero-beta-D-manno-Heptose 1,7-bisphosphate. ATP + D-glycero-beta-D-manno-Heptose 7-phosphate <=> ADP + D-glycero-beta-D-manno-Heptose 1,7-bisphosphate (R05646, EC 2.7.1.167). Catalysed by D-beta-D-heptose 7-phosphate kinase / D-beta-D-heptose 1-phosphate adenosyltransferase: KPN2242_20365.
Step 3: D-glycero-beta-D-manno-Heptose 1,7-bisphosphate => D-glycero-beta-D-manno-Heptose 1-phosphate. D-glycero-beta-D-manno-Heptose 1,7-bisphosphate + H2O <=> D-glycero-beta-D-manno-Heptose 1-phosphate + Orthophosphate (R05647, EC 3.1.3.82). Catalysed by D-glycero-D-manno-heptose 1,7-bisphosphate phosphatase: KPN2242_03520.
Step 4: D-glycero-beta-D-manno-Heptose 1-phosphate => ADP-D-glycero-beta-D-manno-heptose. ATP + D-glycero-beta-D-manno-Heptose 1-phosphate <=> Diphosphate + ADP-D-glycero-beta-D-manno-heptose (R05644, EC 2.7.7.70). Catalysed by D-beta-D-heptose 7-phosphate kinase / D-beta-D-heptose 1-phosphate adenosyltransferase: KPN2242_20365.
Step 5: ADP-D-glycero-beta-D-manno-heptose <=> ADP-L-glycero-beta-D-manno-heptose (R05176, EC 5.1.3.20). Catalysed by ADP-L-glycero-D-manno-heptose 6-epimerase: rfaD (KPN2242_22875).

CMP-KDO biosynthesis, ribulose-5P => CMP-KDO (module M00063, complete in this genome):
Step 1: D-Ribulose 5-phosphate => D-Arabinose 5-phosphate. D-Arabinose 5-phosphate <=> D-Ribulose 5-phosphate (R01530, EC 5.3.1.13). Catalysed by arabinose-5-phosphate isomerase: KPN2242_21110.
Step 2: D-Arabinose 5-phosphate => 3-Deoxy-D-manno-octulosonate 8-phosphate. 3-Deoxy-D-manno-octulosonate 8-phosphate + Orthophosphate <=> Phosphoenolpyruvate + D-Arabinose 5-phosphate + H2O (R03254, EC 2.5.1.55). Catalysed by 2-dehydro-3-deoxyphosphooctonate aldolase (KDO 8-P synthase): KPN2242_14160.
Step 3: 3-Deoxy-D-manno-octulosonate 8-phosphate => 3-Deoxy-D-manno-octulosonate. 3-Deoxy-D-manno-octulosonate 8-phosphate + H2O <=> 3-Deoxy-D-manno-octulosonate + Orthophosphate (R03350, EC 3.1.3.45). Catalysed by 3-deoxy-D-manno-octulosonate 8-phosphate phosphatase (KDO 8-P phosphatase): KPN2242_21115.
Step 4: 3-Deoxy-D-manno-octulosonate => CMP-3-deoxy-D-manno-octulosonate. CTP + 3-Deoxy-D-manno-octulosonate <=> Diphosphate + CMP-3-deoxy-D-manno-octulosonate (R03351, EC 2.7.7.38). Catalysed by 3-deoxy-manno-octulosonate cytidylyltransferase (CMP-KDO synthetase): KPN2242_07795.

Und-P-alpha-L-Ara4N biosynthesis, UDP-Glc => UDP-L-Ara4FN => Und-P-alpha-L-Ara4N (module M00761, complete in this genome):
Step 1: UDP-glucose => UDP-glucuronate. UDP-glucose + H2O + 2 NAD+ <=> UDP-glucuronate + 2 NADH + 2 H+ (R00286, EC 1.1.1.22). Catalysed by UDPglucose 6-dehydrogenase: KPN2242_15535.
Step 2: UDP-glucuronate => UDP-L-Ara4O. UDP-glucuronate + NAD+ <=> UDP-L-Ara4O + CO2 + NADH + H+ (R07658, EC 1.1.1.305). Catalysed by UDP-4-amino-4-deoxy-L-arabinose formyltransferase / UDP-glucuronic acid dehydrogenase (UDP-4-keto-hexauronic acid decarboxylating): KPN2242_22235.
Step 3: UDP-L-Ara4O => UDP-L-Ara4N. UDP-L-Ara4O + L-Glutamate <=> UDP-L-Ara4N + 2-Oxoglutarate (R07659, EC 2.6.1.87). Catalysed by UDP-4-amino-4-deoxy-L-arabinose-oxoglutarate aminotransferase: KPN2242_22245.
Step 4: UDP-L-Ara4N => UDP-L-Ara4FN. 10-Formyltetrahydrofolate + UDP-L-Ara4N <=> Tetrahydrofolate + UDP-L-Ara4FN (R07660, EC 2.1.2.13). Catalysed by UDP-4-amino-4-deoxy-L-arabinose formyltransferase / UDP-glucuronic acid dehydrogenase (UDP-4-keto-hexauronic acid decarboxylating): KPN2242_22235.
Step 5: UDP-L-Ara4FN => Undecaprenyl phosphate alpha-L-Ara4FN. UDP-L-Ara4FN + di-trans,poly-cis-Undecaprenyl phosphate <=> Undecaprenyl phosphate alpha-L-Ara4FN + UDP (R07661, EC 2.4.2.53). Catalysed by undecaprenyl-phosphate 4-deoxy-4-formamido-L-arabinose transferase: KPN2242_22240.
Step 6: Undecaprenyl phosphate alpha-L-Ara4FN => Undecaprenyl phosphate alpha-L-Ara4N. Reaction R07662.

dTDP-D-Fuc4NAc biosynthesis, Glc-1P => dTDP-D-Fuc4NAc (module M01025, complete in this genome):
Step 1: D-Glucose 1-phosphate => dTDP-glucose. dTTP + D-Glucose 1-phosphate <=> Diphosphate + dTDP-glucose (R02328, EC 2.7.7.24). Catalysed by glucose-1-phosphate thymidylyltransferase: KPN2242_24460.
Step 2: dTDP-glucose => dTDP-4-oxo-6-deoxy-D-glucose. dTDP-glucose <=> dTDP-4-oxo-6-deoxy-D-glucose + H2O (R06513, EC 4.2.1.46). Catalysed by dTDP-glucose 4,6-dehydratase: KPN2242_24455.
Step 3: dTDP-4-oxo-6-deoxy-D-glucose => dTDP-4-amino-4,6-dideoxy-D-galactose. dTDP-4-amino-4,6-dideoxy-D-galactose + 2-Oxoglutarate <=> dTDP-4-oxo-6-deoxy-D-glucose + L-Glutamate (R04438, EC 2.6.1.59). Catalysed by dTDP-4-amino-4,6-dideoxygalactose transaminase: KPN2242_24470.
Step 4: dTDP-4-amino-4,6-dideoxy-D-galactose => dTDP-4-acetamido-4,6-dideoxy-alpha-D-galactose. Acetyl-CoA + dTDP-4-amino-4,6-dideoxy-D-galactose <=> CoA + dTDP-4-acetamido-4,6-dideoxy-alpha-D-galactose (R10142, EC 2.3.1.210). Catalysed by dTDP-4-amino-4,6-dideoxy-D-galactose acyltransferase: KPN2242_24465.

UDP-Glc biosynthesis, Glc => UDP-Glc (module M00549, complete in this genome):
Step 1: alpha-D-Glucose => alpha-D-Glucose 6-phosphate. ATP + alpha-D-Glucose <=> ADP + alpha-D-Glucose 6-phosphate (R01786, EC 2.7.1.2). Catalysed by glucokinase: glk (KPN2242_16780).
Step 2: alpha-D-Glucose 6-phosphate => D-Glucose 1-phosphate. D-Glucose 1-phosphate <=> alpha-D-Glucose 6-phosphate (R00959, EC 5.4.2.2). Catalysed by phosphoglucomutase: KPN2242_06390.
Step 3: D-Glucose 1-phosphate => UDP-glucose. UTP + D-Glucose 1-phosphate <=> Diphosphate + UDP-glucose (R00289, EC 2.7.7.9). Catalysed by UTP--glucose-1-phosphate uridylyltransferase: KPN2242_14030, KPN2242_15630.

GDP-Man biosynthesis, Fru-6P => GDP-Man (module M01000, complete in this genome):
Step 1: D-Fructose 6-phosphate <=> D-Mannose 6-phosphate. D-Mannose 6-phosphate <=> D-Fructose 6-phosphate (R00772, EC 5.3.1.8). Catalysed by mannose-6-phosphate isomerase: KPN2242_10360.
Step 2: D-Mannose 6-phosphate <=> D-Mannose 1-phosphate (R01818, EC 5.4.2.8). Catalysed by phosphomannomutase: KPN2242_15540.
Step 3: D-Mannose 1-phosphate => GDP-mannose. GTP + D-Mannose 1-phosphate <=> Diphosphate + GDP-mannose (R00885, EC 2.7.7.13). Catalysed by mannose-1-phosphate guanylyltransferase: KPN2242_15545.

UDP-Gal biosynthesis, Gal => UDP-Gal (module M00554, complete in this genome):
Step 1: alpha-D-Galactose => alpha-D-Galactose 1-phosphate. ATP + alpha-D-Galactose <=> ADP + alpha-D-Galactose 1-phosphate (R01092, EC 2.7.1.6). Catalysed by galactokinase: KPN2242_06625.
Step 2: alpha-D-Galactose 1-phosphate => UDP-alpha-D-galactose. UDP-glucose + alpha-D-Galactose 1-phosphate <=> D-Glucose 1-phosphate + UDP-alpha-D-galactose (R00955, EC 2.7.7.12). Catalysed by UDPglucose--hexose-1-phosphate uridylyltransferase: KPN2242_06630.

UDP-ManNAcA biosynthesis, UDP-GlcNAc => UDP-ManNAcA (module M01014, complete in this genome):
Step 1: UDP-N-acetyl-alpha-D-glucosamine <=> UDP-N-acetyl-D-mannosamine (R00420, EC 5.1.3.14). Catalysed by UDP-N-acetylglucosamine 2-epimerase (non-hydrolysing): KPN2242_24445.
Step 2: UDP-N-acetyl-D-mannosamine => UDP-N-acetyl-D-mannosaminouronate. UDP-N-acetyl-D-mannosamine + 2 NAD+ + H2O <=> UDP-N-acetyl-D-mannosaminouronate + 2 NADH + 2 H+ (R03317, EC 1.1.1.336). Catalysed by UDP-N-acetyl-D-mannosaminuronic acid dehydrogenase: wecC (KPN2242_24450).

UDP-Galf biosynthesis, UDP-Glc => UDP-Galf (module M01004, complete in this genome):
Step 1: UDP-glucose <=> UDP-alpha-D-galactose (R00291, EC 5.1.3.2). Catalysed by UDP-glucose 4-epimerase: KPN2242_06635.
Step 2: UDP-alpha-D-galactose <=> UDP-alpha-D-galactofuranose (R00505, EC 5.4.99.9). Catalysed by UDP-galactopyranose mutase: KPN2242_15510.

GDP-DDmanHep biosynthesis, sedoheptulose-7P => GDP-DDmanHep (module M01028, partly present):
Step 1: Sedoheptulose 7-phosphate <=> D-glycero-alpha-D-manno-Heptose 7-phosphate (R09769, EC 5.3.1.28). Catalysed by D-sedoheptulose 7-phosphate isomerase: gmhA.
Step 2: D-glycero-alpha-D-manno-Heptose 7-phosphate => D-glycero-alpha-D-manno-Heptose 1,7-bisphosphate. Reaction R09770.
Step 3: D-glycero-alpha-D-manno-Heptose 1,7-bisphosphate => D-glycero-alpha-D-manno-Heptose 1-phosphate. D-glycero-alpha-D-manno-Heptose 1,7-bisphosphate + H2O <=> D-glycero-alpha-D-manno-Heptose 1-phosphate + Orthophosphate (R09771, EC 3.1.3.83). Catalysed by D-glycero-D-manno-heptose 1,7-bisphosphate phosphatase: KPN2242_03520.
Step 4: D-glycero-alpha-D-manno-Heptose 1-phosphate => GDP-D-glycero-alpha-D-manno-heptose. Reaction R09772.

Further reactions:
1,6-Anhydro-N-acetyl-beta-muramate => N-Acetylmuramic acid 6-phosphate. ATP + 1,6-Anhydro-N-acetyl-beta-muramate + H2O <=> ADP + N-Acetylmuramic acid 6-phosphate (R12755, EC 2.7.1.170). Catalysed by anhydro-N-acetylmuramic acid kinase: anmK (KPN2242_12815).
N-Acetyl-D-glucosamine => N-Acetyl-D-glucosamine 6-phosphate. ATP + N-Acetyl-D-glucosamine <=> ADP + N-Acetyl-D-glucosamine 6-phosphate (R01201, EC 2.7.1.59). Catalysed by N-acetylglucosamine kinase: KPN2242_08645.
UDP-glucuronate <=> UDP-D-galacturonate (R01385, EC 5.1.3.6). Catalysed by UDP-glucuronate 4-epimerase: KPN2242_15530.
D-Glucose 1-phosphate => ADP-glucose. ATP + D-Glucose 1-phosphate <=> Diphosphate + ADP-glucose (R00948, EC 2.7.7.27). Catalysed by glucose-1-phosphate adenylyltransferase: glgC (KPN2242_22000).
alpha-D-Glucose 6-phosphate <=> D-Fructose 6-phosphate (R13199, EC 5.3.1.9). Catalysed by glucose-6-phosphate isomerase: pgi (KPN2242_00105).
UDP-L-arabinose <=> UDP-L-arabinofuranose (R09009, EC 5.4.99.9). Catalysed by UDP-galactopyranose mutase: KPN2242_15510.
D-Fructose => D-Fructose 6-phosphate. ATP + D-Fructose <=> ADP + D-Fructose 6-phosphate (R00760, EC 2.7.1.4). Catalysed by fructokinase: KPN2242_04085, KPN2242_05365, KPN2242_18340.

Modules complete in this genome:
CMP-KDO biosynthesis, ribulose-5P => CMP-KDO (M00063)
ADP-LDmanHep biosynthesis, sedoheptulose-7P => ADP-LDmanHep (M00064)
UDP-Glc biosynthesis, Glc => UDP-Glc (M00549)
Und-P-alpha-L-Ara4N biosynthesis, UDP-Glc => UDP-L-Ara4FN => Und-P-alpha-L-Ara4N (M00761)
UDP-Gal biosynthesis, Gal => UDP-Gal (M00554)
UDP-GlcNAc biosynthesis, prokaryotes, Fru-6P => UDP-GlcNAc (M00909)
UDP-MurNAc biosynthesis, Fru-6P => UDP-MurNAc (M00995)
UDP-GlcA/GalA biosynthesis, UDP-Glc => UDP-GlcA => UDP-GalA (M00999)
UDP-ManNAcA biosynthesis, UDP-GlcNAc => UDP-ManNAcA (M01014)
UDP-Galf biosynthesis, UDP-Glc => UDP-Galf (M01004)
dTDP-D-Fuc4NAc biosynthesis, Glc-1P => dTDP-D-Fuc4NAc (M01025)
GDP-Man biosynthesis, Fru-6P => GDP-Man (M01000)
